One subsystem of iCTH669 (maranasgroup/ctRBA), a genome-scale metabolic model of an organism or community that the file does not name: 11 reactions and 14 genes.
The model file names no subsystems; reactions are grouped by the subsystem or pathway that their identifiers have in BiGG, VMH, KEGG or MetaCyc, so a group may be only a fragment of its pathway.

1. 5-amino-1-(5-phospho-D-ribosyl)imidazole formate-lyase (decarboxylating, 4-amino-2-methyl-5-phosphomethylpyrimidine-forming), EC 4.1.99.17
   AIR_c + S Adenosyl L methionine c <=> 4-Amino-2-methyl-5-(phosphooxymethyl)pyrimidine + 5 Deoxyadenosine c + L Methionine c + Formate_c + carbon monoxide + H plus c  (cytosol)
   Genes: GenBank_thiamine_biosynthesis_protein_ThiC_Clo1313_1627

2. L-tyrosine 4-methylphenol-lyase (2-iminoacetate-forming), EC 4.1.99.19
   L Tyrosine c + S Adenosyl L methionine c + NADH_c => 2-ininoacetate + P-Cresol + 5 Deoxyadenosine c + L Methionine c + NAD_c  (cytosol)
   Genes: GenBank_biotin_and_thiamin_synthesis_associated_Clo1313_1571 or GenBank_thiazole_biosynthesis_protein_ThiH_Clo1313_1630

3. 1-deoxy-D-xylulose 5-phosphate:thiol sulfurtransferase, EC 2.8.1.10
   1 deoxy D xylulose5 phosphate c + 2-ininoacetate + Thiocarboxy-[sulfur-carrier protein] => 2-(2-Carboxy-4-methylthiazol-5-yl)ethyl phosphate + Sulfur-carrier protein + 2 H2O_c  (cytosol)
   Genes: GenBank_thiazole_biosynthesis_family_protein_Clo1313_1631

4. ATP:[sulfur-carrier protein] adenylyltransferase, EC 2.7.7.73, 2.7.7.80
   Sulfur-carrier protein + ATP_c => Adenylyl-[sulfur-carrier protein] + PPi_c  (cytosol)
   Genes: GenBank_thiamine_biosynthesis_protein_ThiF_Clo1313_1629

5. [enzyme]-S-sulfanyl-L-cysteine:adenylyl-[sulfur-carrier protein] sulfurtransferase, EC 2.8.1.4, 2.8.1.11
   [Enzyme]-S-sulfanylcysteine + Adenylyl-[sulfur-carrier protein] + NADH_c => Thiocarboxy-[sulfur-carrier protein] + [Enzyme]-cysteine + 2 NAD_c  (cytosol)
   Genes: GenBank_thiamine_biosynthesis/tRNA_modification_protein_ThiI_Clo1313_1151

6. L-cysteine:[enzyme]-cysteine sulfurtransferase, EC 2.8.1.7
   L Cysteine c + [Enzyme]-cysteine => [Enzyme]-S-sulfanylcysteine + L Alanine c  (cytosol)
   Genes: GenBank_Cysteine_desulfurase_Clo1313_1150 or (GenBank_FeS_cluster_assembly_scaffold_protein_NifU_Clo1313_1502 and GenBank_cysteine_desulfurase_NifS_Clo1313_1503)

7. 2-(2-carboxy-4-methylthiazol-5-yl)ethyl phosphate isomerase, EC 5.3.99.10
   2-(2-Carboxy-4-methylthiazol-5-yl)ethyl phosphate (C20246_c) => 2-(2-Carboxy-4-methylthiazol-5-yl)ethyl phosphate (C20247_c)  (cytosol)
   Genes: GPR_unknown

8. 2-methyl-4-amino-5-hydroxymethylpyrimidine-diphosphate:2-(2-carboxy-4-methylthiazol-5-yl)ethyl phosphate 2-methyl-4-aminopyrimidine-5-methenyltransferase, EC 2.5.1.3
   4-Amino-2-methyl-5-diphosphomethylpyrimidine + 2-(2-Carboxy-4-methylthiazol-5-yl)ethyl phosphate => Thiamine phosphate c + PPi_c + CO2_c  (cytosol)
   Genes: GenBank_thiamine__phosphate_pyrophosphorylase_Clo1313_1628

9. thiamin monophosphate phosphohydrolase, EC 3.1.3.100
   Thiamine phosphate c + H2O_c <=> Thiamin_c + Phosphate_c  (cytosol)
   Genes: GenBank_ribosome_small_subunit__dependent_GTPase_A_Clo1313_1662 or GenBank_ribosome_small_subunit__dependent_GTPase_A_Clo1313_2278

10. Thiamine diphosphokinase, EC 2.7.6.2
   ATP_c + Thiamin_c => AMP_c + TPP_c  (cytosol)
   Genes: GenBank_thiamine_pyrophosphokinase_Clo1313_1660

11. Thiamine diphosphate kinase, EC 2.7.4.15, 2.7.6.2
   ATP_c + TPP_c => ADP_c + Thiamin triphosphate c  (cytosol)
   Genes: GenBank_thiamine_pyrophosphokinase_Clo1313_1660

Genes: GenBank_thiamine_pyrophosphokinase_Clo1313_1660, GenBank_thiamine_biosynthesis_protein_ThiC_Clo1313_1627, GenBank_ribosome_small_subunit__dependent_GTPase_A_Clo1313_1662, GenBank_ribosome_small_subunit__dependent_GTPase_A_Clo1313_2278, GenBank_Cysteine_desulfurase_Clo1313_1150, GenBank_FeS_cluster_assembly_scaffold_protein_NifU_Clo1313_1502, GenBank_cysteine_desulfurase_NifS_Clo1313_1503, GenBank_thiamine_biosynthesis_protein_ThiF_Clo1313_1629, GenBank_thiamine_biosynthesis/tRNA_modification_protein_ThiI_Clo1313_1151, GenBank_thiazole_biosynthesis_family_protein_Clo1313_1631, GPR_unknown, GenBank_thiamine__phosphate_pyrophosphorylase_Clo1313_1628, GenBank_biotin_and_thiamin_synthesis_associated_Clo1313_1571, GenBank_thiazole_biosynthesis_protein_ThiH_Clo1313_1630

Subsystem: Thiamine metabolism